# Metabolic pathways - Thermoclostridium stercorarium subsp. stercorarium DSM 8532 (part 1 of 5)
KEGG pathway css01100
Organism: Thermoclostridium stercorarium subsp. stercorarium DSM 8532 (Prokaryotes > Bacteria > Clostridia > Thermoclostridium)
Derived from the reference map by orthology, which does not show that the pathway is active here.
Class: Pathway map

## Fatty acid biosynthesis, elongation (module M00083, complete in this genome)
(1) Acetyl-[acyl-carrier protein] + Malonyl-[acyl-carrier protein] <=> Acetoacetyl-[acp]. Acetyl-[acyl-carrier protein] + Malonyl-[acyl-carrier protein] <=> Acetoacetyl-[acp] + CO2 + Acyl-carrier protein (R04355, EC 2.3.1.179). Catalysed by 3-oxoacyl-[acyl-carrier-protein] synthase II: fabF (Cst_c11570).
(2) Acetoacetyl-[acp] <=> (3R)-3-Hydroxybutanoyl-[acyl-carrier protein]. (3R)-3-Hydroxybutanoyl-[acyl-carrier protein] + NADP+ <=> Acetoacetyl-[acp] + NADPH + H+ (R04533, EC 1.1.1.100). Catalysed by 3-oxoacyl-[acyl-carrier protein] reductase: fabG1 (Cst_c00430), fabG2 (Cst_c11550).
(3) (3R)-3-Hydroxybutanoyl-[acyl-carrier protein] <=> But-2-enoyl-[acyl-carrier protein]. (3R)-3-Hydroxybutanoyl-[acyl-carrier protein] <=> But-2-enoyl-[acyl-carrier protein] + H2O (R04428, EC 4.2.1.59). Catalysed by 3-hydroxyacyl-[acyl-carrier-protein] dehydratase: fabZ (Cst_c23780).
(4) But-2-enoyl-[acyl-carrier protein] <=> Butyryl-[acp]. Butyryl-[acp] + NAD+ <=> But-2-enoyl-[acyl-carrier protein] + NADH + H+ (R04429, EC 1.3.1.9). Catalysed by enoyl-[acyl-carrier protein] reductase I: fabI (Cst_c09350). Alternatively: Butyryl-[acp] + NADP+ <=> But-2-enoyl-[acyl-carrier protein] + NADPH + H+ (R04430, EC 1.3.1.10). Catalysed by enoyl-[acyl-carrier protein] reductase I: fabI.
(5) Butyryl-[acp] + Malonyl-[acyl-carrier protein] <=> 3-Oxohexanoyl-[acp]. Butyryl-[acp] + Malonyl-[acyl-carrier protein] <=> 3-Oxohexanoyl-[acp] + CO2 + Acyl-carrier protein (R04952, EC 2.3.1.179). Catalysed by 3-oxoacyl-[acyl-carrier-protein] synthase II: fabF.
(6) 3-Oxohexanoyl-[acp] <=> (3R)-3-Hydroxyhexanoyl-[acyl-carrier protein]. (3R)-3-Hydroxyhexanoyl-[acyl-carrier protein] + NADP+ <=> 3-Oxohexanoyl-[acp] + NADPH + H+ (R04953, EC 1.1.1.100). Catalysed by 3-oxoacyl-[acyl-carrier protein] reductase: fabG1, fabG2.
(7) (3R)-3-Hydroxyhexanoyl-[acyl-carrier protein] <=> trans-Hex-2-enoyl-[acp]. (3R)-3-Hydroxyhexanoyl-[acyl-carrier protein] <=> trans-Hex-2-enoyl-[acp] + H2O (R04954, EC 4.2.1.59). Catalysed by 3-hydroxyacyl-[acyl-carrier-protein] dehydratase: fabZ.
(8) trans-Hex-2-enoyl-[acp] <=> Hexanoyl-[acp]. Hexanoyl-[acp] + NAD+ <=> trans-Hex-2-enoyl-[acp] + NADH + H+ (R04955, EC 1.3.1.9). Catalysed by enoyl-[acyl-carrier protein] reductase I: fabI. Alternatively: Hexanoyl-[acp] + NADP+ <=> trans-Hex-2-enoyl-[acp] + NADPH + H+ (R04956, EC 1.3.1.10). Catalysed by enoyl-[acyl-carrier protein] reductase I: fabI.
(9) Hexanoyl-[acp] + Malonyl-[acyl-carrier protein] <=> 3-Oxooctanoyl-[acp]. Hexanoyl-[acp] + Malonyl-[acyl-carrier protein] <=> 3-Oxooctanoyl-[acp] + CO2 + Acyl-carrier protein (R04957, EC 2.3.1.179). Catalysed by 3-oxoacyl-[acyl-carrier-protein] synthase II: fabF.
(10) 3-Oxooctanoyl-[acp] <=> (3R)-3-Hydroxyoctanoyl-[acyl-carrier protein]. (3R)-3-Hydroxyoctanoyl-[acyl-carrier protein] + NADP+ <=> 3-Oxooctanoyl-[acp] + NADPH + H+ (R04536, EC 1.1.1.100). Catalysed by 3-oxoacyl-[acyl-carrier protein] reductase: fabG1, fabG2.
(11) (3R)-3-Hydroxyoctanoyl-[acyl-carrier protein] <=> trans-Oct-2-enoyl-[acp]. (3R)-3-Hydroxyoctanoyl-[acyl-carrier protein] <=> trans-Oct-2-enoyl-[acp] + H2O (R04537, EC 4.2.1.59). Catalysed by 3-hydroxyacyl-[acyl-carrier-protein] dehydratase: fabZ.
(12) trans-Oct-2-enoyl-[acp] <=> Octanoyl-[acp]. Octanoyl-[acp] + NAD+ <=> trans-Oct-2-enoyl-[acp] + NADH + H+ (R04958, EC 1.3.1.9). Catalysed by enoyl-[acyl-carrier protein] reductase I: fabI. Alternatively: Octanoyl-[acp] + NADP+ <=> trans-Oct-2-enoyl-[acp] + NADPH + H+ (R04959, EC 1.3.1.10). Catalysed by enoyl-[acyl-carrier protein] reductase I: fabI.
(13) Octanoyl-[acp] + Malonyl-[acyl-carrier protein] <=> 3-Oxodecanoyl-[acp]. Octanoyl-[acp] + Malonyl-[acyl-carrier protein] <=> 3-Oxodecanoyl-[acp] + CO2 + Acyl-carrier protein (R04960, EC 2.3.1.179). Catalysed by 3-oxoacyl-[acyl-carrier-protein] synthase II: fabF.
(14) 3-Oxodecanoyl-[acp] <=> (3R)-3-Hydroxydecanoyl-[acyl-carrier protein]. (3R)-3-Hydroxydecanoyl-[acyl-carrier protein] + NADP+ <=> 3-Oxodecanoyl-[acp] + NADPH (R04534, EC 1.1.1.100). Catalysed by 3-oxoacyl-[acyl-carrier protein] reductase: fabG1, fabG2.
(15) (3R)-3-Hydroxydecanoyl-[acyl-carrier protein] <=> trans-Dec-2-enoyl-[acp]. (3R)-3-Hydroxydecanoyl-[acyl-carrier protein] <=> trans-Dec-2-enoyl-[acp] + H2O (R04535, EC 4.2.1.59). Catalysed by 3-hydroxyacyl-[acyl-carrier-protein] dehydratase: fabZ.
(16) trans-Dec-2-enoyl-[acp] <=> Decanoyl-[acp]. Decanoyl-[acp] + NAD+ <=> trans-Dec-2-enoyl-[acp] + NADH + H+ (R04961, EC 1.3.1.9). Catalysed by enoyl-[acyl-carrier protein] reductase I: fabI. Alternatively: Decanoyl-[acp] + NADP+ <=> trans-Dec-2-enoyl-[acp] + NADPH + H+ (R04962, EC 1.3.1.10). Catalysed by enoyl-[acyl-carrier protein] reductase I: fabI.
(17) Decanoyl-[acp] + Malonyl-[acyl-carrier protein] <=> 3-Oxododecanoyl-[acp]. Decanoyl-[acp] + Malonyl-[acyl-carrier protein] <=> 3-Oxododecanoyl-[acp] + CO2 + Acyl-carrier protein (R04963, EC 2.3.1.179). Catalysed by 3-oxoacyl-[acyl-carrier-protein] synthase II: fabF.
(18) 3-Oxododecanoyl-[acp] <=> (3R)-3-Hydroxydodecanoyl-[acyl-carrier protein]. (3R)-3-Hydroxydodecanoyl-[acyl-carrier protein] + NADP+ <=> 3-Oxododecanoyl-[acp] + NADPH + H+ (R04964, EC 1.1.1.100). Catalysed by 3-oxoacyl-[acyl-carrier protein] reductase: fabG1, fabG2.
(19) (3R)-3-Hydroxydodecanoyl-[acyl-carrier protein] <=> trans-Dodec-2-enoyl-[acp]. (3R)-3-Hydroxydodecanoyl-[acyl-carrier protein] <=> trans-Dodec-2-enoyl-[acp] + H2O (R04965, EC 4.2.1.59). Catalysed by 3-hydroxyacyl-[acyl-carrier-protein] dehydratase: fabZ.
(20) trans-Dodec-2-enoyl-[acp] <=> Dodecanoyl-[acyl-carrier protein]. Dodecanoyl-[acyl-carrier protein] + NAD+ <=> trans-Dodec-2-enoyl-[acp] + NADH + H+ (R04724, EC 1.3.1.9). Catalysed by enoyl-[acyl-carrier protein] reductase I: fabI. Alternatively: Dodecanoyl-[acyl-carrier protein] + NADP+ <=> trans-Dodec-2-enoyl-[acp] + NADPH + H+ (R04725, EC 1.3.1.10). Catalysed by enoyl-[acyl-carrier protein] reductase I: fabI.
(21) Dodecanoyl-[acyl-carrier protein] + Malonyl-[acyl-carrier protein] <=> 3-Oxotetradecanoyl-[acp]. Dodecanoyl-[acyl-carrier protein] + Malonyl-[acyl-carrier protein] <=> 3-Oxotetradecanoyl-[acp] + CO2 + Acyl-carrier protein (R04726, EC 2.3.1.179). Catalysed by 3-oxoacyl-[acyl-carrier-protein] synthase II: fabF.
(22) 3-Oxotetradecanoyl-[acp] <=> (3R)-3-Hydroxytetradecanoyl-[acyl-carrier protein]. (3R)-3-Hydroxytetradecanoyl-[acyl-carrier protein] + NADP+ <=> 3-Oxotetradecanoyl-[acp] + NADPH + H+ (R04566, EC 1.1.1.100). Catalysed by 3-oxoacyl-[acyl-carrier protein] reductase: fabG1, fabG2.
(23) (3R)-3-Hydroxytetradecanoyl-[acyl-carrier protein] <=> trans-Tetradec-2-enoyl-[acp]. (3R)-3-Hydroxytetradecanoyl-[acyl-carrier protein] <=> trans-Tetradec-2-enoyl-[acp] + H2O (R04568, EC 4.2.1.59). Catalysed by 3-hydroxyacyl-[acyl-carrier-protein] dehydratase: fabZ.
(24) trans-Tetradec-2-enoyl-[acp] <=> Tetradecanoyl-[acp]. Tetradecanoyl-[acp] + NAD+ <=> trans-Tetradec-2-enoyl-[acp] + NADH + H+ (R04966, EC 1.3.1.9). Catalysed by enoyl-[acyl-carrier protein] reductase I: fabI. Alternatively: Tetradecanoyl-[acp] + NADP+ <=> trans-Tetradec-2-enoyl-[acp] + NADPH + H+ (R04967, EC 1.3.1.10). Catalysed by enoyl-[acyl-carrier protein] reductase I: fabI.
(25) Tetradecanoyl-[acp] + Malonyl-[acyl-carrier protein] <=> 3-Oxohexadecanoyl-[acp]. Tetradecanoyl-[acp] + Malonyl-[acyl-carrier protein] <=> 3-Oxohexadecanoyl-[acp] + CO2 + Acyl-carrier protein (R04968, EC 2.3.1.179). Catalysed by 3-oxoacyl-[acyl-carrier-protein] synthase II: fabF.
(26) 3-Oxohexadecanoyl-[acp] <=> (3R)-3-Hydroxypalmitoyl-[acyl-carrier protein]. (3R)-3-Hydroxypalmitoyl-[acyl-carrier protein] + NADP+ <=> 3-Oxohexadecanoyl-[acp] + NADPH + H+ (R04543, EC 1.1.1.100). Catalysed by 3-oxoacyl-[acyl-carrier protein] reductase: fabG1, fabG2.
(27) (3R)-3-Hydroxypalmitoyl-[acyl-carrier protein] <=> trans-Hexadec-2-enoyl-[acp]. (3R)-3-Hydroxypalmitoyl-[acyl-carrier protein] <=> trans-Hexadec-2-enoyl-[acp] + H2O (R04544, EC 4.2.1.59). Catalysed by 3-hydroxyacyl-[acyl-carrier-protein] dehydratase: fabZ.
(28) trans-Hexadec-2-enoyl-[acp] <=> Hexadecanoyl-[acp]. Hexadecanoyl-[acp] + NAD+ <=> trans-Hexadec-2-enoyl-[acp] + NADH + H+ (R04969, EC 1.3.1.9). Catalysed by enoyl-[acyl-carrier protein] reductase I: fabI. Alternatively: Hexadecanoyl-[acp] + NADP+ <=> trans-Hexadec-2-enoyl-[acp] + NADPH + H+ (R04970, EC 1.3.1.10). Catalysed by enoyl-[acyl-carrier protein] reductase I: fabI.

## Valine/isoleucine biosynthesis, pyruvate => valine / 2-oxobutanoate => isoleucine (module M00019, complete in this genome)
(1) Pyruvate <=> (S)-2-Acetolactate. (S)-2-Acetolactate + CO2 <=> 2 Pyruvate (R00226, EC 2.2.1.6). Catalysed by acetolactate synthase I/II/III large subunit: ilvB (Cst_c13820); acetolactate synthase I/III small subunit: ilvH (Cst_c13800).
(2) (S)-2-Acetolactate <=> 3-Hydroxy-3-methyl-2-oxobutanoic acid (R05071, EC 1.1.1.86). Catalysed by ketol-acid reductoisomerase: ilvC (Cst_c13790).
(3) 3-Hydroxy-3-methyl-2-oxobutanoic acid => (R)-2,3-Dihydroxy-3-methylbutanoate. (R)-2,3-Dihydroxy-3-methylbutanoate + NADP+ <=> 3-Hydroxy-3-methyl-2-oxobutanoic acid + NADPH + H+ (R04440, EC 1.1.1.86). Catalysed by ketol-acid reductoisomerase: ilvC.
- Alternative to steps 2-3: (S)-2-Acetolactate => (R)-2,3-Dihydroxy-3-methylbutanoate. (R)-2,3-Dihydroxy-3-methylbutanoate + NADP+ <=> (S)-2-Acetolactate + NADPH + H+ (R04439, EC 1.1.1.86). Catalysed by ketol-acid reductoisomerase: ilvC.
(4) (R)-2,3-Dihydroxy-3-methylbutanoate <=> 3-Methyl-2-oxobutanoic acid. (R)-2,3-Dihydroxy-3-methylbutanoate <=> 3-Methyl-2-oxobutanoic acid + H2O (R04441, EC 4.2.1.9). Catalysed by dihydroxy-acid dehydratase: ilvD (Cst_c13810).
(5) 3-Methyl-2-oxobutanoic acid <=> L-Valine. L-Valine + 2-Oxoglutarate <=> 3-Methyl-2-oxobutanoic acid + L-Glutamate (R01214, EC 2.6.1.42). Catalysed by branched-chain amino acid aminotransferase: ilvK (Cst_c12730).
(6) New starting compound: 2-Oxobutanoate <=> (S)-2-Aceto-2-hydroxybutanoate. Pyruvate + 2-Oxobutanoate <=> (S)-2-Aceto-2-hydroxybutanoate + CO2 (R08648, EC 2.2.1.6). Catalysed by acetolactate synthase I/II/III large subunit: ilvB; acetolactate synthase I/III small subunit: ilvH.
(7) (S)-2-Aceto-2-hydroxybutanoate <=> (R)-3-Hydroxy-3-methyl-2-oxopentanoate (R05069, EC 1.1.1.86). Catalysed by ketol-acid reductoisomerase: ilvC.
(8) (R)-3-Hydroxy-3-methyl-2-oxopentanoate => (R)-2,3-Dihydroxy-3-methylpentanoate. (R)-2,3-Dihydroxy-3-methylpentanoate + NADP+ <=> (R)-3-Hydroxy-3-methyl-2-oxopentanoate + NADPH + H+ (R05068, EC 1.1.1.86). Catalysed by ketol-acid reductoisomerase: ilvC.
(9) (R)-2,3-Dihydroxy-3-methylpentanoate <=> (S)-3-Methyl-2-oxopentanoic acid. (R)-2,3-Dihydroxy-3-methylpentanoate <=> (S)-3-Methyl-2-oxopentanoic acid + H2O (R05070, EC 4.2.1.9). Catalysed by dihydroxy-acid dehydratase: ilvD.
(10) (S)-3-Methyl-2-oxopentanoic acid <=> L-Isoleucine. L-Isoleucine + 2-Oxoglutarate <=> (S)-3-Methyl-2-oxopentanoic acid + L-Glutamate (R02199, EC 2.6.1.42). Catalysed by branched-chain amino acid aminotransferase: ilvK.

## Glycolysis (Embden-Meyerhof pathway), glucose => pyruvate (module M00001, complete in this genome)
(1) alpha-D-Glucose <=> alpha-D-Glucose 6-phosphate. ATP + alpha-D-Glucose <=> ADP + alpha-D-Glucose 6-phosphate (R01786, EC 2.7.1.2). Catalysed by glucokinase: glcK (Cst_c02940).
(2) alpha-D-Glucose 6-phosphate <=> D-Fructose 6-phosphate (R13199, EC 5.3.1.9). Catalysed by glucose-6-phosphate isomerase: pgiB (Cst_c11030).
(3) D-Fructose 6-phosphate <=> D-Fructose 1,6-bisphosphate. ATP + D-Fructose 6-phosphate <=> ADP + D-Fructose 1,6-bisphosphate (R00756, EC 2.7.1.11). Catalysed by 6-phosphofructokinase 1: pfkA (Cst_c14890); ATP-dependent phosphofructokinase / diphosphate-dependent phosphofructokinase: pfp (Cst_c06730), pfkA2 (Cst_c21270).
(4) D-Fructose 1,6-bisphosphate <=> Glycerone phosphate + D-Glyceraldehyde 3-phosphate (R01068, EC 4.1.2.13). Catalysed by fructose-bisphosphate aldolase, class II: fba (Cst_c09680).
(5) Glycerone phosphate <=> D-Glyceraldehyde 3-phosphate. D-Glyceraldehyde 3-phosphate <=> Glycerone phosphate (R01015, EC 5.3.1.1). Catalysed by triosephosphate isomerase (TIM): tpiA (Cst_c20790).
(6) D-Glyceraldehyde 3-phosphate <=> 3-Phospho-D-glyceroyl phosphate. D-Glyceraldehyde 3-phosphate + Orthophosphate + NAD+ <=> 3-Phospho-D-glyceroyl phosphate + NADH + H+ (R01061, EC 1.2.1.12). Catalysed by glyceraldehyde 3-phosphate dehydrogenase (phosphorylating): gapA (Cst_c20810).
(7) 3-Phospho-D-glyceroyl phosphate <=> 3-Phospho-D-glycerate. ATP + 3-Phospho-D-glycerate <=> ADP + 3-Phospho-D-glyceroyl phosphate (R01512, EC 2.7.2.3). Catalysed by phosphoglycerate kinase: pgk (Cst_c20800).
(8) 3-Phospho-D-glycerate <=> 2-Phospho-D-glycerate. 2-Phospho-D-glycerate <=> 3-Phospho-D-glycerate (R01518, EC 5.4.2.11, 5.4.2.12). Catalysed by 2,3-bisphosphoglycerate-dependent phosphoglycerate mutase: Cst_c04410; 2,3-bisphosphoglycerate-independent phosphoglycerate mutase: gpmI (Cst_c20780); 2,3-bisphosphoglycerate-independent phosphoglycerate mutase: apgM (Cst_c06320).
(9) 2-Phospho-D-glycerate <=> Phosphoenolpyruvate. 2-Phospho-D-glycerate <=> Phosphoenolpyruvate + H2O (R00658, EC 4.2.1.11). Catalysed by enolase 1/2/3: eno (Cst_c21490).
(10) Phosphoenolpyruvate <=> Pyruvate. ATP + Pyruvate <=> ADP + Phosphoenolpyruvate (R00200, EC 2.7.1.40). Catalysed by pyruvate kinase: pyk (Cst_c23300).

## Lysine biosynthesis, DAP aminotransferase pathway, aspartate => lysine (module M00527, complete in this genome)
(1) L-Aspartate <=> 4-Phospho-L-aspartate. ATP + L-Aspartate <=> ADP + 4-Phospho-L-aspartate (R00480, EC 2.7.2.4). Catalysed by aspartate kinase: lysC (Cst_c12860).
(2) 4-Phospho-L-aspartate <=> L-Aspartate 4-semialdehyde. L-Aspartate 4-semialdehyde + Orthophosphate + NADP+ <=> 4-Phospho-L-aspartate + NADPH + H+ (R02291, EC 1.2.1.11). Catalysed by aspartate-semialdehyde dehydrogenase: asd (Cst_c11910).
(3) L-Aspartate 4-semialdehyde <=> (2S,4S)-4-Hydroxy-2,3,4,5-tetrahydrodipicolinate. L-Aspartate 4-semialdehyde + Pyruvate <=> (2S,4S)-4-Hydroxy-2,3,4,5-tetrahydrodipicolinate + H2O (R10147, EC 4.3.3.7). Catalysed by 4-hydroxy-tetrahydrodipicolinate synthase: dapA (Cst_c11900).
(4) (2S,4S)-4-Hydroxy-2,3,4,5-tetrahydrodipicolinate <=> 2,3,4,5-Tetrahydrodipicolinate. 2,3,4,5-Tetrahydrodipicolinate + NAD+ + H2O <=> (2S,4S)-4-Hydroxy-2,3,4,5-tetrahydrodipicolinate + NADH + H+ (R04198, EC 1.17.1.8). Catalysed by 4-hydroxy-tetrahydrodipicolinate reductase: dapB (Cst_c11890). Alternatively: 2,3,4,5-Tetrahydrodipicolinate + NADP+ + H2O <=> (2S,4S)-4-Hydroxy-2,3,4,5-tetrahydrodipicolinate + NADPH + H+ (R04199, EC 1.17.1.8). Catalysed by 4-hydroxy-tetrahydrodipicolinate reductase: dapB.
(5) 2,3,4,5-Tetrahydrodipicolinate <=> LL-2,6-Diaminoheptanedioate. LL-2,6-Diaminoheptanedioate + 2-Oxoglutarate <=> 2,3,4,5-Tetrahydrodipicolinate + L-Glutamate + H2O (R07613, EC 2.6.1.83). Catalysed by LL-diaminopimelate aminotransferase: dapL1 (Cst_c09590), dapL2 (Cst_c16890).
(6) LL-2,6-Diaminoheptanedioate <=> meso-2,6-Diaminoheptanedioate (R02735, EC 5.1.1.7). Catalysed by diaminopimelate epimerase: Cst_c04860, dapF (Cst_c09580).
(7) meso-2,6-Diaminoheptanedioate <=> L-Lysine. meso-2,6-Diaminoheptanedioate <=> L-Lysine + CO2 (R00451, EC 4.1.1.20). Catalysed by diaminopimelate decarboxylase: lysA (Cst_c20050).

## Methionine biosynthesis, aspartate => homoserine => methionine (module M00017, complete in this genome)
(1) L-Aspartate <=> 4-Phospho-L-aspartate. Reaction R00480 (lysC), as in step 1 of module M00527.
(2) 4-Phospho-L-aspartate <=> L-Aspartate 4-semialdehyde. Reaction R02291 (asd), as in step 2 of module M00527.
(3) L-Aspartate 4-semialdehyde <=> L-Homoserine. L-Homoserine + NAD+ <=> L-Aspartate 4-semialdehyde + NADH + H+ (R01773, EC 1.1.1.3). Catalysed by homoserine dehydrogenase: hom (Cst_c03050). Alternatively: L-Homoserine + NADP+ <=> L-Aspartate 4-semialdehyde + NADPH + H+ (R01775, EC 1.1.1.3). Catalysed by homoserine dehydrogenase: hom.
(4) L-Homoserine <=> O-Succinyl-L-homoserine. Succinyl-CoA + L-Homoserine <=> CoA + O-Succinyl-L-homoserine (R01777, EC 2.3.1.46). Catalysed by homoserine O-succinyltransferase/O-acetyltransferase: metA (Cst_c14580).
(5) O-Succinyl-L-homoserine <=> L-Cystathionine. O-Succinyl-L-homoserine + L-Cysteine <=> L-Cystathionine + Succinate (R03260, EC 2.5.1.48). Catalysed by cystathionine gamma-synthase: metB (Cst_c19760).
(6) From the product of step 3: L-Homoserine <=> O-Phospho-L-homoserine. Reaction R01771. No gene is listed for this step.
(7) O-Phospho-L-homoserine <=> L-Cystathionine. Reaction R13363. No gene is listed for this step.
(8) L-Cystathionine <=> L-Homocysteine. L-Cystathionine + H2O <=> L-Homocysteine + Ammonia + Pyruvate (R01286, EC 4.4.1.13). Catalysed by cysteine-S-conjugate beta-lyase: patB1 (Cst_c00520), patB2 (Cst_c19770).
(9) L-Homocysteine <=> L-Methionine. 5-Methyltetrahydrofolate + L-Homocysteine <=> Tetrahydrofolate + L-Methionine (R00946, EC 2.1.1.13). Catalysed by 5-methyltetrahydrofolate--homocysteine methyltransferase: metH (Cst_c26970).

## Citrate cycle, first carbon oxidation, oxaloacetate => 2-oxoglutarate (module M00010, complete in this genome)
(1) Oxaloacetate + Acetyl-CoA <=> Citrate. Citrate + CoA <=> Acetyl-CoA + H2O + Oxaloacetate (R00351, EC 2.3.3.1, 2.3.3.5). Catalysed by citrate synthase: prpC (Cst_c11420), gltA (Cst_c23530).
(2) Citrate <=> Isocitrate. Citrate <=> cis-Aconitate + H2O (R01325, EC 4.2.1.3). Catalysed by aconitate hydratase: leuC1 (Cst_c07680). Then: Isocitrate <=> cis-Aconitate + H2O (R01900, EC 4.2.1.3). Catalysed by aconitate hydratase: leuC1. Alternatively: Citrate <=> Isocitrate (R01324, EC 4.2.1.3). Catalysed by aconitate hydratase: leuC1.
(3) Isocitrate <=> 2-Oxoglutarate. Isocitrate + NADP+ <=> Oxalosuccinate + NADPH + H+ (R01899, EC 1.1.1.42). Catalysed by isocitrate dehydrogenase: icd (Cst_c07690). Then: Oxalosuccinate <=> 2-Oxoglutarate + CO2 (R00268, EC 1.1.1.42). Catalysed by isocitrate dehydrogenase: icd. Alternatively: Isocitrate + NADP+ <=> 2-Oxoglutarate + CO2 + NADPH + H+ (R00267, EC 1.1.1.42). Catalysed by isocitrate dehydrogenase: icd.

## UDP-MurNAc biosynthesis, Fru-6P => UDP-MurNAc (module M00995, complete in this genome)
(1) D-Fructose 6-phosphate <=> D-Glucosamine 6-phosphate. L-Glutamine + D-Fructose 6-phosphate <=> L-Glutamate + D-Glucosamine 6-phosphate (R00768, EC 2.6.1.16). Catalysed by glutamine---fructose-6-phosphate transaminase (isomerizing): glmS (Cst_c18180).
(2) D-Glucosamine 6-phosphate <=> alpha-D-Glucosamine 1-phosphate. alpha-D-Glucosamine 1-phosphate <=> D-Glucosamine 6-phosphate (R02060, EC 5.4.2.10). Catalysed by phosphoglucosamine mutase: glmM (Cst_c11120).
(3) alpha-D-Glucosamine 1-phosphate <=> N-Acetyl-alpha-D-glucosamine 1-phosphate. Acetyl-CoA + alpha-D-Glucosamine 1-phosphate <=> CoA + N-Acetyl-alpha-D-glucosamine 1-phosphate (R05332, EC 2.3.1.157). Catalysed by bifunctional UDP-N-acetylglucosamine pyrophosphorylase / glucosamine-1-phosphate N-acetyltransferase: glmU (Cst_c25010).
(4) N-Acetyl-alpha-D-glucosamine 1-phosphate <=> UDP-N-acetyl-alpha-D-glucosamine. UTP + N-Acetyl-alpha-D-glucosamine 1-phosphate <=> Diphosphate + UDP-N-acetyl-alpha-D-glucosamine (R00416, EC 2.7.7.23). Catalysed by bifunctional UDP-N-acetylglucosamine pyrophosphorylase / glucosamine-1-phosphate N-acetyltransferase: glmU.
(5) UDP-N-acetyl-alpha-D-glucosamine <=> UDP-N-acetyl-3-(1-carboxyvinyl)-D-glucosamine. Phosphoenolpyruvate + UDP-N-acetyl-alpha-D-glucosamine <=> UDP-N-acetyl-3-(1-carboxyvinyl)-D-glucosamine + Orthophosphate (R00660, EC 2.5.1.7). Catalysed by UDP-N-acetylglucosamine 1-carboxyvinyltransferase: murA1 (Cst_c03720), murA2 (Cst_c21770), murA3 (Cst_c27580).
(6) UDP-N-acetyl-3-(1-carboxyvinyl)-D-glucosamine <=> UDP-N-acetylmuramate. UDP-N-acetylmuramate + NAD+ <=> UDP-N-acetyl-3-(1-carboxyvinyl)-D-glucosamine + NADH + H+ (R03191, EC 1.3.1.98). Catalysed by UDP-N-acetylmuramate dehydrogenase: murB (Cst_c14150). Alternatively: UDP-N-acetylmuramate + NADP+ <=> UDP-N-acetyl-3-(1-carboxyvinyl)-D-glucosamine + NADPH + H+ (R03192, EC 1.3.1.98). Catalysed by UDP-N-acetylmuramate dehydrogenase: murB.

## Tryptophan biosynthesis, chorismate => tryptophan (module M00023, complete in this genome)
(1) Chorismate <=> Anthranilate. Chorismate + Ammonia <=> Anthranilate + Pyruvate + H2O (R00985, EC 4.1.3.27). Catalysed by anthranilate synthase component I: trpE (Cst_c20190); anthranilate synthase component II: trpGD (Cst_c20180). Alternatively: Chorismate + L-Glutamine <=> Anthranilate + Pyruvate + L-Glutamate (R00986, EC 4.1.3.27). Catalysed by anthranilate synthase component I: trpE; anthranilate synthase component II: trpGD.
(2) Anthranilate <=> N-(5-Phospho-D-ribosyl)anthranilate. N-(5-Phospho-D-ribosyl)anthranilate + Diphosphate <=> Anthranilate + 5-Phospho-alpha-D-ribose 1-diphosphate (R01073, EC 2.4.2.18). Catalysed by anthranilate phosphoribosyltransferase: trpD (Cst_c20170).
(3) N-(5-Phospho-D-ribosyl)anthranilate <=> 1-(2-Carboxyphenylamino)-1-deoxy-D-ribulose 5-phosphate (R03509, EC 5.3.1.24). Catalysed by phosphoribosylanthranilate isomerase: trpF (Cst_c20150).
(4) 1-(2-Carboxyphenylamino)-1-deoxy-D-ribulose 5-phosphate <=> Indoleglycerol phosphate. 1-(2-Carboxyphenylamino)-1-deoxy-D-ribulose 5-phosphate <=> Indoleglycerol phosphate + CO2 + H2O (R03508, EC 4.1.1.48). Catalysed by indole-3-glycerol phosphate synthase: trpC (Cst_c20160).
(5) Indoleglycerol phosphate <=> L-Tryptophan. L-Serine + Indoleglycerol phosphate <=> L-Tryptophan + D-Glyceraldehyde 3-phosphate + H2O (R02722, EC 4.2.1.20). Catalysed by tryptophan synthase alpha chain: trpA (Cst_c20130); tryptophan synthase beta chain: trpB (Cst_c20140); tryptophan synthase beta chain: trpB2 (Cst_c20570).

## Ornithine biosynthesis, glutamate => ornithine (module M00028, complete in this genome)
(1) L-Glutamate <=> N-Acetyl-L-glutamate. Acetyl-CoA + L-Glutamate <=> CoA + N-Acetyl-L-glutamate (R00259, EC 2.3.1.1). Catalysed by glutamate N-acetyltransferase / amino-acid N-acetyltransferase: argJ (Cst_c22040).
(2) N-Acetyl-L-glutamate <=> N-Acetyl-L-glutamate 5-phosphate. ATP + N-Acetyl-L-glutamate <=> ADP + N-Acetyl-L-glutamate 5-phosphate (R02649, EC 2.7.2.8). Catalysed by acetylglutamate kinase: argB (Cst_c26930).
(3) N-Acetyl-L-glutamate 5-phosphate <=> N-Acetyl-L-glutamate 5-semialdehyde. N-Acetyl-L-glutamate 5-semialdehyde + Orthophosphate + NADP+ <=> N-Acetyl-L-glutamate 5-phosphate + NADPH + H+ (R03443, EC 1.2.1.38). Catalysed by N-acetyl-gamma-glutamyl-phosphate reductase: argC (Cst_c26920).
(4) N-Acetyl-L-glutamate 5-semialdehyde <=> N-Acetylornithine. N-Acetylornithine + 2-Oxoglutarate <=> N-Acetyl-L-glutamate 5-semialdehyde + L-Glutamate (R02283, EC 2.6.1.11). Catalysed by acetylornithine/N-succinyldiaminopimelate aminotransferase: argD (Cst_c24600).
(5) N-Acetylornithine <=> L-Ornithine. N-Acetylornithine + L-Glutamate <=> L-Ornithine + N-Acetyl-L-glutamate (R02282, EC 2.3.1.35). Catalysed by glutamate N-acetyltransferase / amino-acid N-acetyltransferase: argJ.

## Glucuronate degradation, glucuronate => pyruvate + glyceraldehyde-3P (module M00061, complete in this genome)
(1) D-Glucuronate <=> D-Fructuronate (R01482, EC 5.3.1.12). Catalysed by glucuronate isomerase: uxaC (Cst_c21160).
(2) D-Fructuronate <=> D-Mannonate. D-Mannonate + NAD+ <=> D-Fructuronate + NADH + H+ (R02454, EC 1.1.1.57). Catalysed by fructuronate reductase: Cst_c00190.
(3) D-Mannonate <=> 2-Dehydro-3-deoxy-D-gluconate. D-Mannonate <=> 2-Dehydro-3-deoxy-D-gluconate + H2O (R05606, EC 4.2.1.8). Catalysed by mannonate dehydratase: uxuA (Cst_c04610).
(4) 2-Dehydro-3-deoxy-D-gluconate <=> 2-Dehydro-3-deoxy-6-phospho-D-gluconate. ATP + 2-Dehydro-3-deoxy-D-gluconate <=> ADP + 2-Dehydro-3-deoxy-6-phospho-D-gluconate (R01541, EC 2.7.1.45). Catalysed by 2-dehydro-3-deoxygluconokinase: Cst_c08190, kdgK (Cst_c25270).
(5) 2-Dehydro-3-deoxy-6-phospho-D-gluconate <=> Pyruvate + D-Glyceraldehyde 3-phosphate. 2-Dehydro-3-deoxy-6-phospho-D-gluconate <=> D-Glyceraldehyde 3-phosphate + Pyruvate (R05605, EC 4.1.2.14). Catalysed by 2-dehydro-3-deoxyphosphogluconate aldolase / (4S)-4-hydroxy-2-oxoglutarate aldolase: kdgA (Cst_c08180).

## NAD biosynthesis, aspartate => quinolinate => NAD (module M00115, complete in this genome)
(1) L-Aspartate <=> Iminoaspartate. L-Aspartate + Oxygen <=> Iminoaspartate + Hydrogen peroxide (R00481, EC 1.4.3.16). Catalysed by L-aspartate oxidase: nadB1 (Cst_c27170).
(2) Iminoaspartate <=> Quinolinate. Quinolinate + 2 H2O + Orthophosphate <=> Iminoaspartate + Glycerone phosphate (R04292, EC 2.5.1.72). Catalysed by quinolinate synthase: nadA (Cst_c15870).
(3) Quinolinate <=> Nicotinate D-ribonucleotide. Nicotinate D-ribonucleotide + Diphosphate + CO2 <=> Quinolinate + 5-Phospho-alpha-D-ribose 1-diphosphate (R03348, EC 2.4.2.19). Catalysed by nicotinate-nucleotide pyrophosphorylase (carboxylating): nadC (Cst_c27160).
(4) Nicotinate D-ribonucleotide <=> Deamino-NAD+. ATP + Nicotinate D-ribonucleotide <=> Diphosphate + Deamino-NAD+ (R03005, EC 2.7.7.18). Catalysed by nicotinate-nucleotide adenylyltransferase: nadD (Cst_c12160).
(5) Deamino-NAD+ <=> NAD+. ATP + Deamino-NAD+ + L-Glutamine + H2O <=> AMP + Diphosphate + NAD+ + L-Glutamate (R00257, EC 6.3.5.1). Catalysed by NAD+ synthase (glutamine-hydrolysing): nadE (Cst_c15300).

## Polyamine biosynthesis, arginine => agmatine => putrescine => spermidine (module M00133, complete in this genome)
(1) L-Arginine <=> Agmatine. L-Arginine <=> Agmatine + CO2 (R00566, EC 4.1.1.19). Catalysed by arginine decarboxylase: speA2 (Cst_c18000).
(2) Agmatine <=> Putrescine. Agmatine + H2O <=> Putrescine + Urea (R01157, EC 3.5.3.11). Catalysed by agmatinase: speB (Cst_c17980).
(3) New starting compound: S-Adenosyl-L-methionine <=> S-Adenosylmethioninamine. S-Adenosyl-L-methionine + H+ <=> S-Adenosylmethioninamine + CO2 (R00178, EC 4.1.1.50). Catalysed by S-adenosylmethionine decarboxylase: speD (Cst_c23240).
(4) S-Adenosylmethioninamine + Putrescine <=> Spermidine. S-Adenosylmethioninamine + Putrescine <=> 5'-Methylthioadenosine + Spermidine (R01920, EC 2.5.1.16). Catalysed by spermidine synthase: speE1 (Cst_c17990), speE2 (Cst_c23250).

## C1-unit interconversion, prokaryotes (module M00140, complete in this genome)
(1) Tetrahydrofolate <=> 5,10-Methylenetetrahydrofolate. 5,10-Methylenetetrahydrofolate + Glycine + H2O <=> Tetrahydrofolate + L-Serine (R00945, EC 2.1.2.1). Catalysed by glycine hydroxymethyltransferase: glyA (Cst_c07730).
(2) 5,10-Methylenetetrahydrofolate <=> 5,10-Methenyltetrahydrofolate. 5,10-Methylenetetrahydrofolate + NADP+ <=> 5,10-Methenyltetrahydrofolate + NADPH (R01220, EC 1.5.1.5). Catalysed by methylenetetrahydrofolate dehydrogenase (NADP+) / methenyltetrahydrofolate cyclohydrolase: folD (Cst_c14650).
(3) 5,10-Methenyltetrahydrofolate <=> 10-Formyltetrahydrofolate. 5,10-Methenyltetrahydrofolate + H2O <=> 10-Formyltetrahydrofolate + H+ (R01655, EC 3.5.4.9). Catalysed by methylenetetrahydrofolate dehydrogenase (NADP+) / methenyltetrahydrofolate cyclohydrolase: folD.
(4) 10-Formyltetrahydrofolate <=> Tetrahydrofolate. Tetrahydrofolate + Formate + ATP <=> ADP + Orthophosphate + 10-Formyltetrahydrofolate (R00943, EC 6.3.4.3). Catalysed by formate--tetrahydrofolate ligase: fhs (Cst_c01120).

## Isoleucine biosynthesis, pyruvate => 2-oxobutanoate (module M00535, complete in this genome)
(1) Pyruvate <=> (R)-2-Methylmalate. Acetyl-CoA + Pyruvate + H2O <=> (R)-2-Methylmalate + CoA (R07399, EC 2.3.3.21). Catalysed by (R)-citramalate synthase: leuA2 (Cst_c15490).
(2) (R)-2-Methylmalate <=> 2-Methylmaleate. (R)-2-Methylmalate <=> 2-Methylmaleate + H2O (R03896, EC 4.2.1.35). Catalysed by 3-isopropylmalate/(R)-2-methylmalate dehydratase large subunit: leuC (Cst_c13850); 3-isopropylmalate/(R)-2-methylmalate dehydratase small subunit: leuD (Cst_c13840).
(3) 2-Methylmaleate <=> D-erythro-3-Methylmalate. 2-Methylmaleate + H2O <=> D-erythro-3-Methylmalate (R03898, EC 4.2.1.35). Catalysed by 3-isopropylmalate/(R)-2-methylmalate dehydratase large subunit: leuC; 3-isopropylmalate/(R)-2-methylmalate dehydratase small subunit: leuD.
(4) D-erythro-3-Methylmalate <=> 2-Oxobutanoate. 2-Oxobutanoate + CO2 + NADH + H+ <=> D-erythro-3-Methylmalate + NAD+ (R00994, EC 1.1.1.85). Catalysed by 3-isopropylmalate dehydrogenase: leuB (Cst_c13830).

## Glycine cleavage system (module M00621, complete in this genome)
(1) Glycine + Lipoylprotein <=> [Protein]-S8-aminomethyldihydrolipoyllysine + CO2 (R03425, EC 1.4.4.2). Catalysed by glycine cleavage system P protein (glycine dehydrogenase) subunit 1: gcvPA (Cst_c09860); glycine cleavage system P protein (glycine dehydrogenase) subunit 2: gcvPB (Cst_c09870).
(2) [Protein]-S8-aminomethyldihydrolipoyllysine + Tetrahydrofolate <=> Dihydrolipoylprotein + 5,10-Methylenetetrahydrofolate + Ammonia (R04125, EC 2.1.2.10). Catalysed by glycine cleavage system T protein (aminomethyltransferase): gcvT (Cst_c09840).
(3) Dihydrolipoylprotein <=> Lipoylprotein. Dihydrolipoylprotein + NAD+ <=> Lipoylprotein + NADH + H+ (R03815, EC 1.8.1.4). Catalysed by dihydrolipoyl dehydrogenase: lpdA (Cst_c08640).
(4) From the substrate of step 2: Glycine + Tetrahydrofolate <=> Ammonia + 5,10-Methylenetetrahydrofolate. Glycine + Tetrahydrofolate + NAD+ <=> 5,10-Methylenetetrahydrofolate + Ammonia + CO2 + NADH + H+ (R01221, EC 1.4.1.27). Catalysed by glycine cleavage system P protein (glycine dehydrogenase) subunit 1: gcvPA; glycine cleavage system P protein (glycine dehydrogenase) subunit 2: gcvPB; dihydrolipoyl dehydrogenase: lpdA; glycine cleavage system T protein (aminomethyltransferase): gcvT; glycine cleavage system H protein: gcvH (Cst_c09850).

## Galactose degradation, Leloir pathway, galactose => alpha-D-glucose-1P (module M00632, complete in this genome)
(1) D-Galactose <=> alpha-D-Galactose (R10619, EC 5.1.3.3). Catalysed by aldose 1-epimerase: mro (Cst_c08470).
(2) alpha-D-Galactose <=> alpha-D-Galactose 1-phosphate. ATP + alpha-D-Galactose <=> ADP + alpha-D-Galactose 1-phosphate (R01092, EC 2.7.1.6). Catalysed by galactokinase: galK (Cst_c22860).
(3) alpha-D-Galactose 1-phosphate + UDP-glucose <=> UDP-alpha-D-galactose + D-Glucose 1-phosphate. UDP-glucose + alpha-D-Galactose 1-phosphate <=> D-Glucose 1-phosphate + UDP-alpha-D-galactose (R00955, EC 2.7.7.12). Catalysed by UDPglucose--hexose-1-phosphate uridylyltransferase: galT (Cst_c22870).
(4) UDP-alpha-D-galactose <=> UDP-glucose. UDP-glucose <=> UDP-alpha-D-galactose (R00291, EC 5.1.3.2). Catalysed by UDP-glucose 4-epimerase: galE (Cst_c22850).
